Phosphatidylcholine Biosynthesis PC(18:3(9Z,12Z,15Z)/22:0) (SMP0014525, PW015396)

Organism: Homo sapiens
Category: Metabolite Pathway / Metabolic

Description
Phosphatidylcholines (PC) are a class of phospholipids that incorporate a phosphocholine headgroup into a diacylglycerol backbone. They are the most abundant phospholipid in eukaryotic cell membranes and has both structural and signalling roles. In eukaryotes, there exist two phosphatidylcholine biosynthesis pathways: the Kennedy pathway and the methylation pathway. The Kennedy pathway begins with the direct phosphorylation of free choline into phosphocholine followed by conversion into CDP-choline and subsequently phosphatidylcholine. It is the major synthesis route in animals. The methylation pathway involves the 3 successive methylations of phosphatidylethanolamine to form phosphatidylcholine. The first reaction of the Kennedy pathway involves the cytosol-localized enzyme choline/ethanolamine kinase catalyzing the conversion of choline into phosphocholine. Second, choline-phosphate cytidylyltransferase, localized to the endoplasmic reticulum membrane, catalyzes the conversion of phosphocholine to CDP-choline. Last, choline/ethanolaminephosphotransferase catalyzes phosphatidylcholine biosynthesis from CDP-choline. It requires either magnesium or manganese ions as cofactors. A parallel Kennedy pathway forms phosphatidylethanolamine from ethanolamine - the only difference being a different enzyme, ethanolamine-phosphate cytidylyltransferase, catalyzing the second step. Phosphatidylethanolamine is also synthesized from phosphatidylserine in the mitochondrial membrane by phosphatidylserine decarboxylase. Phosphatidylethanolamine funnels into the methylation pathway in which phosphatidylethanolamine N-methyltransferase (PEMT) then catalyzes three sequential N-methylation steps to convert phosphatidylethanolamine to phosphatidylcholine. PEMT uses S-adenosyl-L-methionine as a methyl donor.

Reactions and transport
1. PS(18:3(9Z,12Z,15Z)/22:0) => Carbon dioxide + PE(18:3(9Z,12Z,15Z)/22:0); catalysed by Phosphatidylserine decarboxylase proenzyme (PISD)
2. S-Adenosylmethionine + PE(18:3(9Z,12Z,15Z)/22:0) => S-Adenosylhomocysteine + PE-NMe(18:3(9Z,12Z,15Z)/22:0); catalysed by Phosphatidylethanolamine N-methyltransferase (PEMT)
3. PE-NMe(18:3(9Z,12Z,15Z)/22:0) + S-Adenosylmethionine => S-Adenosylhomocysteine + PE-NMe2(18:3(9Z,12Z,15Z)/22:0); catalysed by Phosphatidylethanolamine N-methyltransferase (PEMT); EC 2.1.1.71
4. S-Adenosylmethionine + PE-NMe2(18:3(9Z,12Z,15Z)/22:0) => S-Adenosylhomocysteine + PC(18:3(9Z,12Z,15Z)/22:0); catalysed by Phosphatidylethanolamine N-methyltransferase (PEMT); EC 2.1.1.71
5. Ethanolamine + Adenosine triphosphate => Adenosine diphosphate + Hydrogen Ion + O-Phosphoethanolamine; catalysed by Choline kinase alpha (CHKA); EC 2.7.1.82
6. Cytidine triphosphate + O-Phosphoethanolamine => CDP-Ethanolamine + Pyrophosphate; catalysed by Ethanolamine-phosphate cytidylyltransferase (PCYT2); EC 2.7.7.14
7. CDP-Ethanolamine + DG(18:3(9Z,12Z,15Z)/22:0/0:0) => Cytidine monophosphate + PE(18:3(9Z,12Z,15Z)/22:0); catalysed by Choline/ethanolaminephosphotransferase 1 (CEPT1)
8. Choline + Adenosine triphosphate => Adenosine diphosphate + Phosphorylcholine; catalysed by Choline kinase alpha (CHKA)
9. Cytidine triphosphate + Phosphorylcholine => CDP-Choline + Pyrophosphate; catalysed by Choline-phosphate cytidylyltransferase A (PCYT1A); EC 2.7.7.15
10. CDP-Choline + DG(18:3(9Z,12Z,15Z)/22:0/0:0) => Cytidine monophosphate + PC(18:3(9Z,12Z,15Z)/22:0) + Hydrogen Ion; catalysed by Choline/ethanolaminephosphotransferase 1 (CEPT1)

Proteins
Phosphatidylethanolamine N-methyltransferase (PEMT, Q9UBM1); Phosphatidylserine decarboxylase proenzyme (PISD, Q9UG56); Ethanolamine-phosphate cytidylyltransferase (PCYT2, Q99447); Choline/ethanolaminephosphotransferase 1 (CEPT1, Q9Y6K0); Choline kinase alpha (CHKA, P35790); Choline-phosphate cytidylyltransferase A (PCYT1A, P49585)

Metabolites
Adenosine diphosphate; Adenosine triphosphate; CDP-Choline; CDP-Ethanolamine; Carbon dioxide; Choline; Cytidine monophosphate; Cytidine triphosphate; DG(18:3(9Z,12Z,15Z)/22:0/0:0); Ethanolamine; Hydrogen Ion; O-Phosphoethanolamine; PC(18:3(9Z,12Z,15Z)/22:0); PE(18:3(9Z,12Z,15Z)/22:0); PE-NMe(18:3(9Z,12Z,15Z)/22:0); PE-NMe2(18:3(9Z,12Z,15Z)/22:0); PS(18:3(9Z,12Z,15Z)/22:0); Phosphorylcholine; Pyrophosphate; S-Adenosylhomocysteine; S-Adenosylmethionine

References
PMID 19915674, PMID 22791820, PMID 10893425, PMID 24387990, PMID 24387991, PMID 7918629, PMID 9083101, PMID 14702039